Glycerophospholipid metabolism in Ligilactobacillus ruminis
Subsystem of 1623.0 (lanl/friendlyNets), a genome-scale metabolic model of Ligilactobacillus ruminis. It holds 5 reactions and 4 genes.
The model file names no subsystems; reactions are grouped by the subsystem or pathway that their identifiers have in BiGG, VMH, KEGG or MetaCyc, so a group may be only a fragment of its pathway.

reaction | equation | compartment | EC | gene rule | PMID
sn-Glycero-3-phosphocholine glycerophosphohydrolase | Glycerophosphocholine + H2O → Choline + H+ + Glycerol-3-phosphate | cytosol | 3.1.4.2, 3.1.4.46 | WP_003692025.1 or WP_225430459.1 | -
sn-Glycerol-3-phosphate:NADP+ 2-oxidoreductase | NADP + Glycerol-3-phosphate ⇌ NADPH + H+ + Glycerone-phosphate | cytosol | 1.1.1.94 | WP_003692665.1 | -
sn-Glycerol-3-phosphate:NAD+ 2-oxidoreductase | NAD + Glycerol-3-phosphate ⇌ NADH + H+ + Glycerone-phosphate | cytosol | 1.1.1.8, 1.1.1.94 | WP_003692665.1 | -
CTP:sn-glycerol-3-phosphate cytidylyltransferase | CTP + Glycerol-3-phosphate → CDPglycerol + PPi | cytosol | 2.7.7.39 | WP_003691774.1 | -
sn-Glycero-3-phosphoethanolamine glycerophosphohydrolase | H2O + Glycerophosphoethanolamine → Aminoethanol + H+ + Glycerol-3-phosphate | cytosol | 3.1.4.2, 3.1.4.46 | WP_003692025.1 or WP_225430459.1 | -